Organism: Homo sapiens
Category: Metabolic

Summary:
A triglyceride (TG, triacylglycerol, TAG, or triacylglyceride) is an ester derived from glycerol and three fatty acids. Triglycerides are the main constituents of body fat in humans and other animals, as well as vegetable fat. They are also present in the blood to enable the bidirectional transference of adipose fat and blood glucose from the liver, and are a major component of human skin oils. (Wikipedia) De novo biosynthesis of triglycerides is also known as the phosphatidic acid pathway, and it is mainly associated with the liver and adipose tissue. All membrane-localized enzymes are coloured dark green in the image. First, dihydroxyacetone phosphate (or glycerone phosphate) from glycolysis is used by the cytosolic enzyme glycerol-3-phosphate dehydrogenase [NAD(+)] to synthesize sn-glycerol 3-phosphate. Second, the mitochondrial outer membrane enzyme glycerol-3-phosphate acyltransferase esterifies an acyl-group to the sn-1 position of sn-glycerol 3-phosphate to form 1-acyl-sn-glycerol 3-phosphate (lysophosphatidic acid or LPA). The next three steps are localized to the endoplasmic reticulum membrane. The enzyme 1-acyl-sn-glycerol-3-phosphate acyltransferase converts LPA into phosphatidic acid (1,2-diacyl-sn-glycerol 3-phosphate) by esterifying an acyl-group to the sn-2 position of the glycerol backbone. Next, magnesium-dependent phosphatidate phosphatase catalyzes the conversion of phosphatidic acid into diacylglycerol. Last, the enzyme diacylglycerol O-acyltransferase synthesizes triacylglycerol from diacylglycerol and a fatty acyl-CoA.

Reactions and transport:
1. NADH + Dihydroxyacetone phosphate + Hydrogen Ion => NAD + Glycerol 3-phosphate; catalyst: Glycerol-3-phosphate dehydrogenase [NAD(+)], cytoplasmic (GPD1)
2. Docosanoyl-CoA + Glycerol 3-phosphate => Coenzyme A + LPA(22:0/0:0); catalyst: Glycerol-3-phosphate acyltransferase 1, mitochondrial (GPAM)
3. Eicosanoyl-CoA + LPA(22:0/0:0) => Coenzyme A + PA(22:0/20:0); catalyst: 1-acyl-sn-glycerol-3-phosphate acyltransferase alpha (AGPAT1)
4. Water + PA(22:0/20:0) => DG(22:0/20:0/0:0) + Phosphate; catalyst: Phosphatidate phosphatase LPIN1 (LPIN1)
5. DG(22:0/20:0/0:0) + Anteisoheptadecanoyl-CoA => Coenzyme A + TG(22:0/20:0/a-17:0); catalyst: Diacylglycerol O-acyltransferase 1 (DGAT1)

Linked pathways:
Glycolysis via Dihydroxyacetone phosphate

Proteins:
Glycerol-3-phosphate acyltransferase 1, mitochondrial (GPAM, Q9HCL2); Glycerol-3-phosphate dehydrogenase [NAD(+)], cytoplasmic (GPD1, P21695); 1-acyl-sn-glycerol-3-phosphate acyltransferase alpha (AGPAT1, Q99943); Diacylglycerol O-acyltransferase 1 (DGAT1, O75907); Phosphatidate phosphatase LPIN1 (LPIN1, Q14693)

Metabolites:
Anteisoheptadecanoyl-CoA; Coenzyme A; DG(22:0/20:0/0:0); Dihydroxyacetone phosphate; Docosanoyl-CoA; Eicosanoyl-CoA; Glycerol 3-phosphate; Hydrogen Ion; LPA(22:0/0:0); NAD; NADH; PA(22:0/20:0); Phosphate; TG(22:0/20:0/a-17:0); Water

References:
PMID 18238778, PMID 21873652, PMID 16214399, PMID 8944226, PMID 24549054, PMID 7772607, PMID 14702039, PMID 17974005

Pathway: De Novo Triacylglycerol Biosynthesis TG(22:0/20:0/a-17:0) (SMP0036192, PW037094)